KBase model GCF_000284075.1: Pantothenate and CoA biosynthesis
Organism: Rickettsia rhipicephali str. 3-7-female6-CWPP
10 reactions and 2 genes.
The model file names no subsystems; reactions are grouped by the subsystem or pathway that their identifiers have in BiGG, VMH, KEGG or MetaCyc, so a group may be only a fragment of its pathway.

- CoA + apo-ACP <=> Adenosine 3-5-bisphosphate + ACP in the cytosol. CoA:apo-[acyl-carrier-protein] pantetheinephosphotransferase (EC 2.7.8.-, 2.7.8.7), encoded by MCC_RS05055. KEGG R01625.
- Adenosine 3-5-bisphosphate + 2 H+ + Phosphopantetheine => H2O + CoA in the cytosol. acyl carrier protein synthase, mitochondrial, no gene assigned.
- ATP + PAN => ADP + H+ + 4-phosphopantothenate in the cytosol. ATP:pantothenate 4'-phosphotransferase (EC 2.7.1.33), no gene assigned. KEGG R03018.
- ATP + L-Cysteine + 4-phosphopantothenate => PPi + AMP + 2 H+ + (R)-4'-Phosphopantothenoyl-L-cysteine in the cytosol. (R)-4'-Phosphopantothenate:L-cysteine ligase (EC 6.3.2.5, 6.3.2.51), no gene assigned. KEGG R04230.
- H+ + (R)-4'-Phosphopantothenoyl-L-cysteine => CO2 + Phosphopantetheine in the cytosol. N-[(R)-4'-Phosphopantothenoyl]-L-cysteine carboxy-lyase (EC 4.1.1.36), no gene assigned. KEGG R03269.
- ATP + Phosphopantetheine => PPi + Dephospho-CoA in the cytosol. ATP:pantetheine-4'-phosphate adenylyltransferase (EC 2.7.7.3), no gene assigned. KEGG R03035.
- ATP + Dephospho-CoA => ADP + CoA + H+ in the cytosol. ATP:dephospho-CoA 3'-phosphotransferase (EC 2.7.1.24), encoded by MCC_RS06200. KEGG R00130.
- NADPH + H+ + 2-Dehydropantoate => NADP + Pantoate in the cytosol. (R)-Pantoate:NADP+ 2-oxidoreductase (EC 1.1.1.169), no gene assigned. KEGG R02472.
- NADPH + H+ + ALCTT => NADP + 2,3-Dihydroxy-isovalerate in the cytosol. 2,3-Dihydroxy-3-methylbutanoate:NADP+ oxidoreductase (isomerizing) (EC 1.1.1.86), no gene assigned. KEGG R03051.
- 2,3-Dihydroxy-isovalerate => H2O + 3-Methyl-2-oxobutanoate in the cytosol. 2,3-Dihydroxy-3-methylbutanoate hydro-lyase (EC 4.2.1.9), no gene assigned. KEGG R01209.

Genes: MCC_RS06200, MCC_RS05055